AGORA2 Escherichia coli MP021017 11: O-glycan degradation
Organism: Escherichia coli MP021017 11
5 reactions and 2 genes.

reaction | equation | compartment | EC | gene rule | PMID
GD1b synthase | CMP-N-acetyl-beta-neuraminate(2-) + ganglioside GM1 ⇌ CMP + GD1b + H+ | cytosol | - | ECMP02101711_RS20675 | -
GD2 synthase | N-Acetyl-D-galactosaminyl-1,4-beta-N-acetylneuraminyl-2,3-alpha-D- galactosyl-1,4-beta-D-glucosylceramide + CMP-N-acetyl-beta-neuraminate(2-) ⇌ CMP + GD2 + H+ | cytosol | - | ECMP02101711_RS20675 | -
GQ1 synthase | CMP-N-acetyl-beta-neuraminate(2-) + GT1a ⇌ CMP + GQ1 + H+ | cytosol | - | ECMP02101711_RS20675 | -
GT1b synthase | CMP-N-acetyl-beta-neuraminate(2-) + N-acetylneuraminosyl-D-galactosyl-N-acetyl-D-galactosaminyl-(N-acetylneuraminosyl)-D-galactosyl-D-glucosylceramide dianion ⇌ CMP + GT1b + H+ | cytosol | - | ECMP02101711_RS20675 | -
Sialidase, Cytosol (Neu2) | GT1b + H2O → N-acetylneuraminate + GD1b | cytosol | - | WP_001410513.1 | -